Cardiolipin Biosynthesis CL(i-15:0/i-16:0/i-16:0/i-17:0) (PW604457)

Organism: Bos taurus
Category: Metabolic
Propagated by homology from PW465981

Description:
Cardiolipin (CL) is an important component of the inner mitochondrial membrane where it constitutes about 20% of the total lipid composition. It is essential for the optimal function of numerous enzymes that are involved in mitochondrial energy metabolism (Wikipedia). Cardiolipin biosynthesis occurs mainly in the mitochondria, but there also exists an alternative synthesis route for CDP-diacylglycerol that takes place in the endoplasmic reticulum. This second route may supplement this pathway. All membrane-localized enzymes are coloured dark green in the image. First, dihydroxyacetone phosphate (or glycerone phosphate) from glycolysis is used by the cytosolic enzyme glycerol-3-phosphate dehydrogenase [NAD(+)] to synthesize sn-glycerol 3-phosphate. Second, the mitochondrial outer membrane enzyme glycerol-3-phosphate acyltransferase esterifies an acyl-group to the sn-1 position of sn-glycerol 3-phosphate to form 1-acyl-sn-glycerol 3-phosphate (lysophosphatidic acid or LPA). Third, the enzyme 1-acyl-sn-glycerol-3-phosphate acyltransferase converts LPA into phosphatidic acid (PA or 1,2-diacyl-sn-glycerol 3-phosphate) by esterifying an acyl-group to the sn-2 position of the glycerol backbone. PA is then transferred to the inner mitochondrial membrane to continue cardiolipin synthesis. Fourth, magnesium-dependent phosphatidate cytidylyltransferase catalyzes the conversion of PA into CDP-diacylglycerol. Fifth, CDP-diacylglycerol--glycerol-3-phosphate 3-phosphatidyltransferase synthesizes phosphatidylglycerophosphate (PGP). Sixth, phosphatidylglycerophosphatase and protein-tyrosine phosphatase dephosphorylates PGP to form phosphatidylglycerol (PG). Last, cardiolipin synthase catalyzes the synthesis of cardiolipin by transferring a phosphatidyl group from a second CDP-diacylglycerol to PG. It requires a divalent metal cation cofactor.

Reactions among these elements:
1. Dihydroxyacetone phosphate + NADH => Glycerol 3-phosphate + NAD; catalyst: Glycerol-3-phosphate dehydrogenase [NAD(+)], cytoplasmic (GPD1)
2. Isopentadecanoyl-CoA + Glycerol 3-phosphate => Coenzyme A + LysoPA(i-15:0/0:0); catalyst: Glycerol-3-phosphate acyltransferase

Proteins:
Glycerol-3-phosphate dehydrogenase [NAD(+)], cytoplasmic (GPD1, Q5EA88); Glycerol-3-phosphate dehydrogenase [NAD(+)], cytoplasmic (GPD1, Q2HJE6); Phosphatidate cytidylyltransferase 2 (CDS2, A0JNC1); CDP-diacylglycerol--glycerol-3-phosphate 3-phosphatidyltransferase, mitochondrial (PGS1, Q2KJ28); Glycerol-3-phosphate acyltransferase; 1-Acyl-sn-glycerol-3-phosphate acyltransferase epsilon; Phosphatidylglycerophosphatase and protein-tyrosine phosphatase 1; Cardiolipin synthase

Genes in the diagram:
GPAM, AGPAT4, PTPMT1, CRLS1

Metabolites:
CDP-DG(i-15:0/i-16:0); CDP-DG(i-16:0/i-17:0); Coenzyme A; Cytidine monophosphate; Cytidine triphosphate; Dihydroxyacetone phosphate; Glycerol 3-phosphate; Hydrogen Ion; Isohexadecanoyl-CoA; Isopentadecanoyl-CoA; LysoPA(i-15:0/0:0); NAD; NADH; PG(16:0/16:0); Phosphate; Pyrophosphate; Water